Transport in an organism or community that the file does not name
Subsystem of iBWG_1329 (pascalaldo/bigg_models_data), a genome-scale metabolic model of an organism or community that the file does not name. It holds 18 reactions and 15 genes.

- octadecenoate (n-C18:1) [periplasm] + H+ [periplasm] -> octadecenoate (n-C18:1) [cytosol] + H+ [cytosol]. Octadecenoate transport via proton symport, encoded by BWG_2118.
- H+ [periplasm] + Glycine betaine [periplasm] <-> H+ [cytosol] + Glycine betaine [cytosol]. betaine (glycine betaine) transport in/out via proton symport, encoded by BWG_3824.
- H+ [periplasm] + Hexadecanoate (n-C16:0) [periplasm] -> H+ [cytosol] + Hexadecanoate (n-C16:0) [cytosol]. Hexadecanoate transport via proton symport, encoded by BWG_2116.
- 1-deoxy-D-xylulose [extracellular space] <-> 1-deoxy-D-xylulose [periplasm]. 1-deoxy-d-xyluose transport, encoded by BWG_0223 or BWG_1205 or BWG_1989.
- Phosphoenolpyruvate [cytosol] + Chitobiose [periplasm] -> chitobiose-6-phosphate [cytosol] + Pyruvate [cytosol]. Chitobiose transport via PTS, encoded by BWG_1549 and BWG_1551 and BWG_1550 and BWG_2177 and BWG_2178. Closed in the default model.
- N-Ribosylnicotinamide [periplasm] -> N-Ribosylnicotinamide [cytosol]. Nicotinamide riboside transport, encoded by BWG_0603.
- H+ [periplasm] + octadecanoate (n-C18:0) [periplasm] -> H+ [cytosol] + octadecanoate (n-C18:0) [cytosol]. Octadecanoate transport via proton symport, encoded by BWG_2118.
- L-gulonate [extracellular space] <-> L-gulonate [periplasm]. L-gulonate transport, encoded by BWG_0223 or BWG_1205 or BWG_1989.
- H+ [periplasm] + tetradecanoate (n-C14:0) [periplasm] -> H+ [cytosol] + tetradecanoate (n-C14:0) [cytosol]. Tetradecanoate transport via proton symport, encoded by BWG_2119.
- H+ [periplasm] + Dodecanoate (n-C12:0) [periplasm] -> H+ [cytosol] + Dodecanoate (n-C12:0) [cytosol]. Dodecanoate transport via proton symport, encoded by BWG_2119.
- H+ [periplasm] + myo-Inositol [periplasm] -> H+ [cytosol] + myo-Inositol [cytosol]. myo-inositol transport, no gene assigned.
- myo-Inositol [extracellular space] + H+ [extracellular space] <-> H+ [cytosol] + myo-Inositol [cytosol]. inositol transport in via proton symport, no gene assigned.
- tricarballylate [extracellular space] -> tricarballylate [periplasm]. tricarballylate transport into periplasm, no gene assigned.
- Sodium [periplasm] + L-Leucine [periplasm] <-> Sodium [cytosol] + L-Leucine [cytosol]. L-leucine transport in via sodium symport, encoded by BWG_0283.
- 4-Hydroxy-L-threonine [extracellular space] <-> 4-Hydroxy-L-threonine [periplasm]. 4-hydroxy-L-threonine transport, encoded by BWG_0223 or BWG_1205 or BWG_1989.
- Cyanate [periplasm] + H+ [periplasm] -> Cyanate [cytosol] + H+ [cytosol]. Cyanate transport via proton symport (periplasm), no gene assigned.
- H+ [cytosol] + Indole [cytosol] -> H+ [periplasm] + Indole [periplasm]. Indole transport via proton symport; irreversible (periplasm), encoded by BWG_0344.
- H+ [periplasm] + Cytosine [periplasm] -> Cytosine [cytosol] + H+ [cytosol]. cytosine transport in via proton symport (periplasm), no gene assigned.

Genes: BWG_2118, BWG_3824, BWG_2116, BWG_0223, BWG_1205, BWG_1989, BWG_1549, BWG_1551, BWG_1550, BWG_2177, BWG_2178, BWG_0603, BWG_2119, BWG_0283, BWG_0344